Cardiolipin Biosynthesis CL(14:0/a-17:0/18:0/a-21:0) (SMP0202723)

Organism: Homo sapiens
Category: Metabolic

Description:
Cardiolipin (CL) is an important component of the inner mitochondrial membrane where it constitutes about 20% of the total lipid composition. It is essential for the optimal function of numerous enzymes that are involved in mitochondrial energy metabolism (Wikipedia). Cardiolipin biosynthesis occurs mainly in the mitochondria, but there also exists an alternative synthesis route for CDP-diacylglycerol that takes place in the endoplasmic reticulum. This second route may supplement this pathway. All membrane-localized enzymes are coloured dark green in the image. First, dihydroxyacetone phosphate (or glycerone phosphate) from glycolysis is used by the cytosolic enzyme glycerol-3-phosphate dehydrogenase [NAD(+)] to synthesize sn-glycerol 3-phosphate. Second, the mitochondrial outer membrane enzyme glycerol-3-phosphate acyltransferase esterifies an acyl-group to the sn-1 position of sn-glycerol 3-phosphate to form 1-acyl-sn-glycerol 3-phosphate (lysophosphatidic acid or LPA). Third, the enzyme 1-acyl-sn-glycerol-3-phosphate acyltransferase converts LPA into phosphatidic acid (PA or 1,2-diacyl-sn-glycerol 3-phosphate) by esterifying an acyl-group to the sn-2 position of the glycerol backbone. PA is then transferred to the inner mitochondrial membrane to continue cardiolipin synthesis. Fourth, magnesium-dependent phosphatidate cytidylyltransferase catalyzes the conversion of PA into CDP-diacylglycerol. Fifth, CDP-diacylglycerol--glycerol-3-phosphate 3-phosphatidyltransferase synthesizes phosphatidylglycerophosphate (PGP). Sixth, phosphatidylglycerophosphatase and protein-tyrosine phosphatase dephosphorylates PGP to form phosphatidylglycerol (PG). Last, cardiolipin synthase catalyzes the synthesis of cardiolipin by transferring a phosphatidyl group from a second CDP-diacylglycerol to PG. It requires a divalent metal cation cofactor.

References:
PMID 16678169, PMID 21173190, PMID 22409430, PMID 16460752, PMID 24549054, PMID 7772607, PMID 14702039, PMID 17974005